One subsystem of L_acidophilus_NCFM (cumbof/muODE), a genome-scale metabolic model of an organism or community that the file does not name: 5 reactions and 2 genes.

reaction | equation | compartment | EC | gene rule | PMID
D-fructose-1,6-bisphosphate D-glyceraldehyde-3-phosphate-lyase (glycerone-phosphate-forming) | D-fructose-1,6-bisphosphate <-> Glycerone-phosphate + Glyceraldehyde3-phosphate | cytosol | 4.1.2.13 | NC_006814_3_1515 | -
Sedoheptulose 1,7-bisphosphate D-glyceraldehyde-3-phosphate-lyase | Sedoheptulose 1,7-bisphosphate <-> Glycerone-phosphate + D-Erythrose4-phosphate | cytosol | 4.1.2.13 | NC_006814_3_1515 | -
D-Fructose 1-phosphate D-glyceraldehyde-3-phosphate-lyase | D-fructose-1-phosphate <-> Glycerone-phosphate + D-Glyceraldehyde | cytosol | 4.1.2.13 | NC_006814_3_1515 | -
beta-D-fructose-1,6-bisphosphate D-glyceraldehyde-3-phosphate-lyase (glycerone-phosphate-forming) | 1,6-di-O-phosphonato-beta-D-fructofuranose <-> Glycerone-phosphate + Glyceraldehyde3-phosphate | cytosol | 4.1.2.13 | NC_006814_3_1515 | -
ATP:Sedoheptulose 7-phosphate 1-phosphotransferase | ATP + Sedoheptulose7-phosphate -> H+ + ADP + Sedoheptulose 1,7-bisphosphate | cytosol | 2.7.1.11 | NC_006814_3_910 | -

Subsystem: sedoheptulose bisphosphate bypass